Selenoamino acid metabolism in an organism or community that the file does not name
Subsystem of SRR9205581.asm1 (Gibbons-Lab/2021_microbiome_course_data), a genome-scale metabolic model of an organism or community that the file does not name. It holds 6 reactions and 5 genes.
The model file names no subsystems; reactions are grouped by the subsystem or pathway that their identifiers have in BiGG, VMH, KEGG or MetaCyc, so a group may be only a fragment of its pathway.

1. Se-Adenosylselenohomocysteine hydrolase, EC 3.3.1.1
   H2O + Se-Adenosylselenohomocysteine -> Adenosine + Selenohomocysteine  (cytosol)
   Genes: k141_32_31
   MetaNetX MNXR104302

2. Se-Adenosylselenohomocysteine hydrolase, EC 3.3.1.1
   H2O + Se-Adenosylselenohomocysteine <-> Adenosine + Selenohomocysteine  (cytosol)
   Genes: k141_32_31
   MetaNetX MNXR104302

3. Selenate adenylyltransferase, EC 2.7.7.4
   ATP + H+ + Selenate -> Adenylylselenate + Diphosphate  (cytosol)
   Genes: k141_46_77 and k141_46_78
   MetaNetX MNXR104310

4. Adenylyl-selenate kinase, EC 2.7.1.25
   Adenylylselenate + ATP -> 3'-Phosphoadenylylselenate + ADP + H+  (cytosol)
   Genes: k141_46_77 and k141_46_78
   MetaNetX MNXR95491

5. O3-Acetyl-L-serine acetate-lyase (adding hydrogen sulfide), cytosol, EC 2.5.1.47
   O-Acetyl-L-serine + Selenide -> Acetate + Selenocysteine  (cytosol)
   Genes: k141_37_146
   KEGG R03601; MetaNetX MNXR95414

6. Selenocysteine lyase (nadph)
   NADPH + Selenocysteine -> L-Alanine + NADP+ + Selenide  (cytosol)
   Genes: k141_30_15
   MetaNetX MNXR104313